One subsystem of Path2Models BMID000000142449, a genome-scale metabolic model of Staphylococcus aureus subsp. aureus HO 5096 0412: 1 reaction and 1 gene.
The model assigns no subsystems; reactions are grouped by the KEGG pathway of their KEGG reaction, so a group may be only a fragment of its pathway. Arrows are two-way because the pipeline did not curate directions.

- chorismate(2-) <=> isochorismate(2-) in the intracellular. chorismate hydroxymutase (EC 5.4.4.2, 5.4.99.6), encoded by SAEMRSA15_08740.

Subsystem: Biosynthesis of siderophore group nonribosomal peptides